SRR9219873.asm1 (Gibbons-Lab/2021_microbiome_course_data): ATP-driven transport
Organism: an organism or community that the file does not name
13 reactions and 17 genes.
The model file names no subsystems; reactions are grouped by the subsystem or pathway that their identifiers have in BiGG, VMH, KEGG or MetaCyc, so a group may be only a fragment of its pathway.

reaction | equation | compartment | EC | gene rule | PMID
ARGabc: L-arginine transport via ABC system | L-Arginine [extracellular space] + ATP [cytosol] + H2O [cytosol] => ADP [cytosol] + L-Arginine [cytosol] + H+ [cytosol] + Phosphate [cytosol] | several | 3.6.3.21 | k141_32_66 or k141_41_57 or k141_41_58 or k141_45_83 or (k141_45_82 and k141_45_83) or (k141_41_57 and k141_45_81 and k141_45_83) | -
ASNabc: L-asparagine transport via ABC system | L-Asparagine [extracellular space] + ATP [cytosol] + H2O [cytosol] => ADP [cytosol] + L-Asparagine [cytosol] + H+ [cytosol] + Phosphate [cytosol] | several | - | k141_32_66 or k141_41_57 or k141_41_58 or k141_45_83 | -
GLYabc: Glycine transport via ABC system | ATP [cytosol] + Glycine [extracellular space] + H2O [cytosol] => ADP [cytosol] + Glycine [cytosol] + H+ [cytosol] + Phosphate [cytosol] | several | - | k141_32_66 or k141_41_57 or k141_41_58 or k141_45_83 | -
LYSabc: L-lysine transport via ABC system | ATP [cytosol] + H2O [cytosol] + L-Lysine [extracellular space] => ADP [cytosol] + H+ [cytosol] + L-Lysine [cytosol] + Phosphate [cytosol] | several | 3.6.3.21 | k141_32_66 or k141_41_57 or k141_41_58 or k141_45_83 | -
NAabc | ATP [cytosol] + H2O [cytosol] + Sodium [extracellular space] => ADP [cytosol] + H+ [cytosol] + Sodium [cytosol] + Phosphate [cytosol] | several | - | k141_23_250 | -
NO3abc | ATP [cytosol] + H2O [cytosol] + Nitrate [extracellular space] => ADP [cytosol] + H+ [cytosol] + Nitrate [cytosol] + Phosphate [cytosol] | several | - | k141_134_127 or k141_32_66 | -
PHEabc | ATP [cytosol] + H2O [cytosol] + L-Phenylalanine [extracellular space] => ADP [cytosol] + H+ [cytosol] + L-Phenylalanine [cytosol] + Phosphate [cytosol] | several | - | k141_32_66 or k141_41_57 or k141_41_58 or k141_45_83 | -
PPATabc | ATP [cytosol] + H2O [cytosol] + Phosphonate [extracellular space] => ADP [cytosol] + H+ [cytosol] + Phosphate [cytosol] + Phosphonate [cytosol] | several | - | k141_129_93 or k141_129_94 | -
RAFFabc: Raffinose transport via ABC system (import) | ATP [cytosol] + H2O [cytosol] + Raffinose [extracellular space] => ADP [cytosol] + H+ [cytosol] + Phosphate [cytosol] + Raffinose [cytosol] | several | - | k141_129_27 and k141_129_28 and k141_129_29 | -
SERabc: L-serine transport via ABC system | ATP [cytosol] + H2O [cytosol] + L-Serine [extracellular space] => ADP [cytosol] + H+ [cytosol] + Phosphate [cytosol] + L-Serine [cytosol] | several | - | k141_32_66 or k141_41_57 or k141_41_58 or k141_45_83 | -
THRabc: L-threonine transport via ABC system | ATP [cytosol] + H2O [cytosol] + L-Threonine [extracellular space] => ADP [cytosol] + H+ [cytosol] + Phosphate [cytosol] + L-Threonine [cytosol] | several | - | k141_32_66 or k141_41_57 or k141_41_58 or k141_45_83 or (k141_24_79 and k141_24_80 and k141_24_81 and k141_24_82) | -
TRPabc | ATP [cytosol] + H2O [cytosol] + L-Tryptophan [extracellular space] => ADP [cytosol] + H+ [cytosol] + Phosphate [cytosol] + L-Tryptophan [cytosol] | several | - | k141_32_66 or k141_41_57 or k141_41_58 or k141_45_83 | -
TYRabc | ATP [cytosol] + H2O [cytosol] + L-Tyrosine [extracellular space] => ADP [cytosol] + H+ [cytosol] + Phosphate [cytosol] + L-Tyrosine [cytosol] | several | - | k141_32_66 or k141_41_57 or k141_41_58 or k141_45_83 | -

Genes: k141_32_66, k141_41_57, k141_41_58, k141_45_83, k141_45_82, k141_45_81, k141_23_250, k141_134_127, k141_129_93, k141_129_94, k141_129_27, k141_129_28, k141_129_29, k141_24_79, k141_24_80, k141_24_81, k141_24_82